AGORA2 Bacillus cereus BAG2X1 1: Tyrosine metabolism
Organism: Bacillus cereus BAG2X1 1
9 reactions and 38 genes.

reaction | equation | compartment | EC | gene rule | PMID
34DHOXPEGOX: 3, 4-Dihydroxyphenylethyleneglycol:NAD+ Oxidoreductase | 3,4-Dihydroxymandelaldehyde + H+ + NADH <=> 3,4-Dihydroxyphenylethyleneglycol + NAD+ | cytosol | 1.1.1.1 | WP_000645276.1 or ICU_RS05205 or ICU_RS13855 or WP_001214233.1 or WP_001158491.1 or WP_000816194.1 | -
MPTI: 3-Maleylpyruvate cis-trans-isomerase | Maleylpyruvate <=> 3-Fumarylpyruvate | cytosol | - | WP_001214206.1 or WP_000727492.1 or WP_000710039.1 | -
PPND: prephenate dehydrogenase | NAD+ + Prephenate => 3-(4-hydroxyphenyl)pyruvate + CO2 + NADH | cytosol | 1.3.1.12 | 1053179.3.2273_15.peg | -
34HPPOR: 4-Hydroxyphenylpyruvate:Oxygen Oxidoreductase | 3-(4-hydroxyphenyl)pyruvate + O2 => CO2 + homogentisate | cytosol | 1.13.11.27 | (WP_000810911.1 or ICU_RS22620) or (WP_000810911.1 or ICU_RS22620) | -
HGNTOR: Homogentisate:Oxygen 1, 2-Oxidoreductase (Decyclizing) | homogentisate + O2 => 4-maleylacetoacetate + H+ | cytosol | 1.13.11.5 | ICU_RS22610 or WP_000499914.1 | -
34HPPORdc: 4-Hydroxyphenylpyruvate:oxygen oxidoreductase (decarboxylating) | 2 3-(4-hydroxyphenyl)pyruvate + O2 => 2 4-hydroxyphenylacetate + 2 CO2 | cytosol | - | WP_000467221.1 | -
TYRTA: Tyrosine Transaminase | 2-Oxoglutarate + L-tyrosine <=> 3-(4-hydroxyphenyl)pyruvate + L-glutamate | cytosol | 2.6.1.1, 2.6.1.5, 2.6.1.57, 2.6.1.9 | 1053179.3.1634_21.peg or 1053179.3.2162_21.peg or 1053179.3.2272_17_20.peg or 1053179.3.2272_17_20.peg or 1053179.3.2470_21.peg or 1053179.3.2508_21.peg or 1053179.3.2509_21.peg or 1053179.3.2982_21.peg or 1053179.3.3348_16_21.peg or 1053179.3.3348_16_21.peg or 1053179.3.3375_17_20.peg or 1053179.3.3375_17_20.peg or 1053179.3.4895_21.peg or 1053179.3.550_21.peg or 1053179.3.555_21.peg | -
PPND2: PrephenateNADP+ oxidoreductase(decarboxylating) | NADP+ + Prephenate => 3-(4-hydroxyphenyl)pyruvate + CO2 + NADPH | cytosol | 1.3.1.13 | ICU_RS11315 or WP_000549202.1 | -
PTPT: ATP:[protein]-L-tyrosine O-phosphotransferase (receptor-type) | ATP + H+ + Protein tyrosine <=> Protein Tyrosine Phosphate + ADP | cytosol | - | WP_000717718.1 or WP_000044275.1 or WP_000488145.1 or WP_033657100.1 or WP_000270721.1 or WP_001264119.1 or WP_000434264.1 or WP_000644057.1 or WP_000890215.1 | -